E. coli iJR904 (bioasp/meneco-pp): Inorganic Ion Transport and Metabolism
Organism: an organism or community that the file does not name
104 reactions.
The model file names no subsystems; reactions are grouped by the subsystem or pathway that their identifiers have in BiGG, VMH, KEGG or MetaCyc, so a group may be only a fragment of its pathway.

- Silver [cytosol] + H+ [extraorganism] => H+ [cytosol] + Silver [extraorganism]. Silver transport out via proton antiport, no gene assigned.
- 2 arbtn-fe3 + Flavin adenine dinucleotide reduced => 2 H+ + 2 Fe2+ + Flavin adenine dinucleotide oxidized + 2 Aerobactin minus Fe3 in the cytosol. Aerobactin reductase, no gene assigned.
- Aerobactin minus Fe3 [cytosol] + H+ [periplasm] => H+ [cytosol] + Aerobactin minus Fe3 [periplasm]. Aerobactin secretion (to periplasm), no gene assigned.
- Fe2+ [cytosol] + H+ [periplasm] => H+ [cytosol] + Fe2+ [periplasm]. Iron (Fe+2) transport out via proton antiport (periplasm), no gene assigned.
- ATP C10H12N5O13P3 [cytosol] + H2O [cytosol] + Fe2+ [periplasm] => ADP C10H12N5O10P2 [cytosol] + H+ [cytosol] + Phosphate [cytosol] + Fe2+ [cytosol]. Iron (II) transport via ABC system (periplasm), no gene assigned.
- Fe2+ [periplasm] + H+ [periplasm] => H+ [cytosol] + Fe2+ [cytosol]. Iron (II) transport in via proton symport (periplasm), no gene assigned.
- Fe2+ [periplasm] => Fe2+ [cytosol]. Iron (+2) transport in via permease (no H+), no gene assigned.
- 4 Fe2+ + 4 H+ + O2 => 2 H2O + 4 Iron (Fe3+) in the periplasm. Ferroxidase (EC 1.16.3.1), no gene assigned.
- ATP C10H12N5O13P3 [cytosol] + H2O [cytosol] + Iron (Fe3+) [periplasm] => ADP C10H12N5O10P2 [cytosol] + H+ [cytosol] + Iron (Fe3+) [cytosol] + Phosphate [cytosol]. Iron (III) transport via ABC system (periplasm to cytoplasm) (EC 3.6.3.30), no gene assigned.
- 2 arbtn-fe3 + Reduced FMN => 2 H+ + FMN C17H19N4O9P + 2 Fe2+ + 2 Aerobactin minus Fe3 in the cytosol. Aerobactin reductase, no gene assigned.
- 2 arbtn-fe3 + Reduced riboflavin => 2 H+ + Riboflavin C17H20N4O6 + 2 Fe2+ + 2 Aerobactin minus Fe3 in the cytosol. Aerobactin reductase, no gene assigned.
- Aerobactin minus Fe3 + Iron (Fe3+) => arbtn-fe3 in the extraorganism. Aerobactin Fe-loading reaction (spontaneous), no gene assigned.
- Calcium [cytosol] + H+ [periplasm] => H+ [cytosol] + Calcium [periplasm]. Calcium (Ca+2) transport out via proton antiport (periplasm), no gene assigned.
- Calcium [cytosol] + Sodium [periplasm] <=> Calcium [periplasm] + Sodium [cytosol]. Calcium / sodium antiporter (1:1), no gene assigned.
- H+ [cytosol] + 2 Chloride [periplasm] => 2 Chloride [cytosol] + H+ [periplasm]. Chloride transport out via proton antiport (2:1) (periplasm), no gene assigned.
- 2 Coprogen + Flavin adenine dinucleotide reduced => 2 H+ + 2 Fe2+ + Flavin adenine dinucleotide oxidized + 2 cpgn-un in the cytosol. Coprogen(Fe(III)) reductase, no gene assigned.
- cpgn-un [cytosol] + H+ [periplasm] => H+ [cytosol] + cpgn-un [periplasm]. Coprogen unloaded secretion, no gene assigned.
- cpgn-un [periplasm] + H+ [periplasm] => H+ [cytosol] + cpgn-un [extraorganism]. Coprogen unloaded secretion (extracellular), no gene assigned.
- cpgn-un + Iron (Fe3+) => Coprogen in the extraorganism. Coprogen Fe-loading reaction (spontaneaous), no gene assigned.
- 2 Coprogen + Reduced FMN => 2 H+ + FMN C17H19N4O9P + 2 Fe2+ + 2 cpgn-un in the cytosol. Coprogen(Fe(III)) reductase, no gene assigned.
- 2 Coprogen + Reduced riboflavin => 2 H+ + Riboflavin C17H20N4O6 + 2 Fe2+ + 2 cpgn-un in the cytosol. Coprogen(Fe(III)) reductase, no gene assigned.
- ATP C10H12N5O13P3 [cytosol] + Cu+ [cytosol] + H2O [cytosol] => ADP C10H12N5O10P2 [cytosol] + H+ [cytosol] + Cu+ [periplasm] + Phosphate [cytosol]. Copper (Cu +1) ABC transporter (periplasm) (EC 3.6.3.54), no gene assigned.
- Hydrogen cyanide + Thiosulfate => Thiocyanate + Sulfite + H+ in the periplasm. Cyanide sulfurtransferase (periplasmic) (EC 2.8.1.1), no gene assigned.
- Reduced FMN + Isethionic acid + O2 => Sulfite + H+ + FMN C17H19N4O9P + Glycolaldehyde + H2O in the cytosol. FMNH2-dependent monooxygenase (EC 1.14.14.5), no gene assigned.
- Reduced FMN + Methanesulfonate + O2 => Sulfite + H+ + FMN C17H19N4O9P + Formaldehyde + H2O in the cytosol. FMNH2-dependent monooxygenase (methanesulfonate) (EC 1.14.14.34, 1.14.14.5, 1.14.14.), no gene assigned.
- Ethanesulfonate + Reduced FMN + O2 => Sulfite + H+ + FMN C17H19N4O9P + H2O + Acetaldehyde in the cytosol. FMNH2-dependent monooxygenase (ethanesulfonate), no gene assigned.
- Butanesulfonate + Reduced FMN + O2 => Sulfite + H+ + FMN C17H19N4O9P + H2O + Butanal C4H8O in the cytosol. FMNH2-dependent monooxygenase (butanesulfonate) (EC 1.14.14.5), no gene assigned.
- Reduced FMN + O2 + Sulfoacetate => Sulfite + H+ + FMN C17H19N4O9P + H2O + Glyoxylate in the cytosol. FMNH2-dependent monooxygenase (sulfoacetate), no gene assigned.
- ATP C10H12N5O13P3 [cytosol] + H2O [cytosol] + Fe(III)dicitrate [periplasm] => ADP C10H12N5O10P2 [cytosol] + H+ [cytosol] + Iron (Fe3+) [cytosol] + 2 Citrate [cytosol] + Phosphate [cytosol]. Iron transport from ferric-dicitrate via ABC system (periplasm), no gene assigned.
- ATP C10H12N5O13P3 [cytosol] + H2O [cytosol] + Ferric 2,3-dihydroxybenzoylserine [periplasm] => ADP C10H12N5O10P2 [cytosol] + H+ [cytosol] + Ferric 2,3-dihydroxybenzoylserine [cytosol] + Phosphate [cytosol]. Ferric 2,3-dihydroxybenzoylserine transport via ABC system (periplasm), no gene assigned.
- Ferric 2,3-dihydroxybenzoylserine => Iron (Fe3+) + 2,3-dihydroxybenzoylserine in the cytosol. Release of Fe(III) from ferric 2,3-dihydroxybenzoylserine, no gene assigned.
- ATP C10H12N5O13P3 [cytosol] + H2O [cytosol] + Fe(III)hydroxamate [periplasm] => ADP C10H12N5O10P2 [cytosol] + H+ [cytosol] + Fe(III)hydroxamate [cytosol] + Phosphate [cytosol]. Ferric-dicitrate transport via ABC system (periplasm), no gene assigned.
- Flavin adenine dinucleotide reduced + 2 Fe(III)hydroxamate => 2 H+ + 2 fe3hox-un + 2 Fe2+ + Flavin adenine dinucleotide oxidized in the cytosol. Fe(III)hydroxamate reductase, no gene assigned.
- fe3hox-un [cytosol] + H+ [periplasm] => H+ [cytosol] + fe3hox-un [periplasm]. Fe(III)hydroxamate unloaded secretion, no gene assigned.
- fe3hox-un [periplasm] + H+ [periplasm] => H+ [cytosol] + fe3hox-un [extraorganism]. Fe(III)hydroxamate unloaded secretion (extracellular), no gene assigned.
- Iron (Fe3+) + fe3hox-un => Fe(III)hydroxamate in the extraorganism. Fe(III) hydroxamate Fe-loading reaction (spontaneaous), no gene assigned.
- 2 Fe(III)hydroxamate + Reduced FMN => 2 H+ + FMN C17H19N4O9P + 2 fe3hox-un + 2 Fe2+ in the cytosol. Fe(III)hydroxamate reductase, no gene assigned.
- 2 Fe(III)hydroxamate + Reduced riboflavin => 2 H+ + 2 fe3hox-un + Riboflavin C17H20N4O6 + 2 Fe2+ in the cytosol. Fe(III)hydroxamate reductase, no gene assigned.
- ATP C10H12N5O13P3 [cytosol] + H2O [cytosol] + Ferrichrome [periplasm] => ADP C10H12N5O10P2 [cytosol] + H+ [cytosol] + Phosphate [cytosol] + Ferrichrome [cytosol]. Ferrichrome transport via ABC system (periplasm) (EC 3.6.3.34), no gene assigned.
- Flavin adenine dinucleotide reduced + 2 Ferrichrome => 2 H+ + 2 fecrm-un + 2 Fe2+ + Flavin adenine dinucleotide oxidized in the cytosol. Ferrichrome reductase, no gene assigned.
- fecrm-un [cytosol] + H+ [periplasm] => fecrm-un [periplasm] + H+ [cytosol]. Ferrichrome (minus Fe) secretion (to periplasm), no gene assigned.
- fecrm-un [periplasm] + H+ [periplasm] => H+ [cytosol] + fecrm-un [extraorganism]. Ferrichrome (minus Fe) secretion (to extracellular), no gene assigned.
- Iron (Fe3+) + fecrm-un => Ferrichrome in the extraorganism. Ferrichrome Fe(III)-loading reaction (spontaneous), no gene assigned.
- 2 Ferrichrome + Reduced FMN => 2 H+ + FMN C17H19N4O9P + 2 fecrm-un + 2 Fe2+ in the cytosol. Ferrichrome reductase, no gene assigned.
- 2 Ferrichrome + Reduced riboflavin => 2 H+ + 2 fecrm-un + Riboflavin C17H20N4O6 + 2 Fe2+ in the cytosol. Ferrichrome reductase, no gene assigned.
- ATP C10H12N5O13P3 [cytosol] + H2O [cytosol] + Fe-enterobactin [periplasm] => ADP C10H12N5O10P2 [cytosol] + H+ [cytosol] + Phosphate [cytosol] + Fe-enterobactin [cytosol]. Fe-enterobactin transport via ABC system (periplasm) (EC 3.6.3.34), no gene assigned.
- Fe-enterobactin + 3 H2O => 3 H+ + Iron (Fe3+) + 3 2,3-dihydroxybenzoylserine in the cytosol. Enterochelin Esterase (Fe containing), no gene assigned.
- Flavin adenine dinucleotide reduced + 2 Fe-enterobactin => 2 H+ + 2 Enterochelin + 2 Fe2+ + Flavin adenine dinucleotide oxidized in the cytosol. Fe-enterobactin reduction (Fe(III)-unloading), no gene assigned.
- Enterochelin + 3 H2O => 3 H+ + 3 2,3-dihydroxybenzoylserine in the cytosol. Enterochelin Esterase (EC 3.1.1), no gene assigned.
- 2 Fe-enterobactin + Reduced FMN => 2 H+ + FMN C17H19N4O9P + 2 Enterochelin + 2 Fe2+ in the cytosol. Fe-enterobactin reduction (Fe(III)-unloading), no gene assigned.
- 2 Fe-enterobactin + Reduced riboflavin => 2 H+ + 2 Enterochelin + Riboflavin C17H20N4O6 + 2 Fe2+ in the cytosol. Fe-enterobactin reduction (Fe(III)-unloading), no gene assigned.
- Enterochelin [periplasm] + H+ [periplasm] => H+ [cytosol] + Enterochelin [extraorganism]. Enterochelin transport (secretion periplasm), no gene assigned.
- ATP C10H12N5O13P3 [cytosol] + H2O [cytosol] + Generic ferrioxamine-Fe-III [periplasm] => ADP C10H12N5O10P2 [cytosol] + H+ [cytosol] + Phosphate [cytosol] + Generic ferrioxamine-Fe-III [cytosol]. Ferroxamine transport via ABC system (periplasm), no gene assigned.
- Flavin adenine dinucleotide reduced + 2 Generic ferrioxamine-Fe-III => 2 H+ + 2 feoxam-un + 2 Fe2+ + Flavin adenine dinucleotide oxidized in the cytosol. Ferroxamine reductase, no gene assigned.
- feoxam-un [cytosol] + H+ [periplasm] => feoxam-un [periplasm] + H+ [cytosol]. Ferroxamine (minus Fe3) secretion (to periplasm), no gene assigned.
- feoxam-un [periplasm] + H+ [periplasm] => H+ [cytosol] + feoxam-un [extraorganism]. Ferroxamine (minus Fe3) secretion (to extracellular), no gene assigned.
- Iron (Fe3+) + feoxam-un => Generic ferrioxamine-Fe-III in the extraorganism. Ferroxamine Fe3-loading reaction (spontaneous), no gene assigned.
- 2 Generic ferrioxamine-Fe-III + Reduced FMN => 2 H+ + FMN C17H19N4O9P + 2 feoxam-un + 2 Fe2+ in the cytosol. Ferroxamine reductase, no gene assigned.
- 2 Generic ferrioxamine-Fe-III + Reduced riboflavin => 2 H+ + 2 feoxam-un + Riboflavin C17H20N4O6 + 2 Fe2+ in the cytosol. Ferroxamine reductase, no gene assigned.
- Hydrogen sulfide + 2 O2 => 2 H+ + Sulfate in the cytosol. Hydrogen sulfide oxidation, no gene assigned.
- ATP C10H12N5O13P3 [cytosol] + H2O [cytosol] + Mercury charged 2 Hg [cytosol] => ADP C10H12N5O10P2 [cytosol] + H+ [cytosol] + Mercury charged 2 Hg [periplasm] + Phosphate [cytosol]. Mercury (Hg+2) ABC transporter (periplasm), no gene assigned.
- Mercury charged 2 Hg [cytosol] + H+ [periplasm] => H+ [cytosol] + Mercury charged 2 Hg [periplasm]. Mercury (Hg+2) transport out via proton antiport (periplasm), no gene assigned.
- 2 H+ [cytosol] + Magnesium [periplasm] <=> 2 H+ [periplasm] + Magnesium [cytosol]. Magnesium (Mg+2) transport in/out via proton antiport (periplasm), no gene assigned.
- ATP C10H12N5O13P3 [cytosol] + H2O [cytosol] + Magnesium [periplasm] => ADP C10H12N5O10P2 [cytosol] + H+ [cytosol] + Phosphate [cytosol] + Magnesium [cytosol]. Magnesium (Mg+2) ABC transporter (ubtake, periplasm) (EC 3.6.3.2), no gene assigned.
- ATP C10H12N5O13P3 [cytosol] + H2O [cytosol] + Molybdate [periplasm] => ADP C10H12N5O10P2 [cytosol] + Molybdate [cytosol] + H+ [cytosol] + Phosphate [cytosol]. Molybdate transport via ABC system (periplasm) (EC 3.6.3.29), no gene assigned.
- Nitrous oxide [periplasm] <=> Nitrous oxide [cytosol]. Nitrious oxide transport (diffusion), no gene assigned.
- Sodium [cytosol] + 2 H+ [periplasm] => 2 H+ [cytosol] + Sodium [periplasm]. Sodium proton antiporter (H:NA is 2) (periplasm), no gene assigned.
- Sodium [cytosol] + H+ [periplasm] => H+ [cytosol] + Sodium [periplasm]. Sodium transport out via proton antiport (cytoplasm to periplasm), no gene assigned.
- Ammonium [periplasm] <=> Ammonium [cytosol]. Ammonia reversible transport (periplasm), no gene assigned.
- Nitric oxide [periplasm] <=> Nitric oxide [cytosol]. NO transport (diffusion), no gene assigned.
- O2 [periplasm] <=> O2 [cytosol]. O2 transport via diffusion (periplasm), no gene assigned.
- H+ [periplasm] + Phosphate [periplasm] <=> H+ [cytosol] + Phosphate [cytosol]. Phosphate reversible transport via symport (periplasm), no gene assigned.
- ATP C10H12N5O13P3 [cytosol] + H2O [cytosol] + Phosphate [periplasm] => ADP C10H12N5O10P2 [cytosol] + H+ [cytosol] + 2 Phosphate [cytosol]. Phosphate transport via ABC system (uptake, periplasm) (EC 3.6.3.27), no gene assigned.
- Selenodiglutathione + H+ + Nicotinamide adenine dinucleotide phosphate - reduced => Reduced glutathione + Nicotinamide adenine dinucleotide phosphate + Glutathiolselenolate in the cytosol. Selenate glutathione reductase II, no gene assigned.
- Glutathiolselenolate + Nicotinamide adenine dinucleotide phosphate - reduced => Reduced glutathione + Nicotinamide adenine dinucleotide phosphate + Selenide in the cytosol. Selenate glutathione reductase III, no gene assigned.
- Arsenate + 2 Reduced glutathione => H2O + Oxidized glutathione + Arsenite in the cytosol. Arsenate reductase (EC 1.20.4.1), no gene assigned.
- 2 H+ [periplasm] + Selenate [periplasm] => 2 H+ [cytosol] + Selenate [cytosol]. Selenate transport via proton symport (periplasm), no gene assigned.
- H+ [periplasm] + Selenite [periplasm] => H+ [cytosol] + Selenite [cytosol]. Selenite transport via proton symport (periplasm), no gene assigned.
- Sulfur dioxide [periplasm] <=> Sulfur dioxide [cytosol]. SO2 transport via diffusion (periplasm), no gene assigned.
- H+ [periplasm] + Sulfate [periplasm] => H+ [cytosol] + Sulfate [cytosol]. Sulfate transport in via proton symport (periplasm to cytoplasm), no gene assigned.
- ATP C10H12N5O13P3 [cytosol] + H2O [cytosol] + Sulfate [periplasm] => ADP C10H12N5O10P2 [cytosol] + H+ [cytosol] + Sulfate [cytosol] + Phosphate [cytosol]. Sulfate transport via ABC system (periplasm) (EC 3.6.3.25), no gene assigned.
- ATP C10H12N5O13P3 [cytosol] + H2O [cytosol] + Thiosulfate [periplasm] => ADP C10H12N5O10P2 [cytosol] + H+ [cytosol] + Phosphate [cytosol] + Thiosulfate [cytosol]. Thiosulfate transport via ABC system (periplasm) (EC 3.6.3.25), no gene assigned.
- ATP C10H12N5O13P3 [cytosol] + H2O [cytosol] + Tungstate [periplasm] => ADP C10H12N5O10P2 [cytosol] + H+ [cytosol] + Tungstate [cytosol] + Phosphate [cytosol]. Tungstate transport via ABC system (periplasm) (EC 3.6.3.55), no gene assigned.
- ATP C10H12N5O13P3 [cytosol] + Cadmium [cytosol] + H2O [cytosol] => ADP C10H12N5O10P2 [cytosol] + Cadmium [periplasm] + H+ [cytosol] + Phosphate [cytosol]. Cadmium (Cd+2) ABC transporter (periplasm) (EC 3.6.3.3, 3.6.3.46), no gene assigned.
- Cadmium [periplasm] => Cadmium [cytosol]. Cadmium (+2) transport in via permease (no H+), no gene assigned.
- Cadmium [cytosol] + H+ [periplasm] => Cadmium [periplasm] + H+ [cytosol]. Cadmium (Cd+2) transport out via proton antiport (periplasm), no gene assigned.
- ATP C10H12N5O13P3 [cytosol] + Co2+ [cytosol] + H2O [cytosol] => ADP C10H12N5O10P2 [cytosol] + Co2+ [periplasm] + H+ [cytosol] + Phosphate [cytosol]. Cobalt (Co+2) ABC transporter (periplasm), no gene assigned.
- Co2+ [periplasm] => Co2+ [cytosol]. Cobalt transport in via permease (no H+), no gene assigned.
- Co2+ [cytosol] + H+ [periplasm] => Co2+ [periplasm] + H+ [cytosol]. Cobalt (Co+2) transport out via proton antiport (periplasm), no gene assigned.
- ATP C10H12N5O13P3 [cytosol] + Copper [cytosol] + H2O [cytosol] => ADP C10H12N5O10P2 [cytosol] + H+ [cytosol] + Phosphate [cytosol] + Copper [periplasm]. Copper (Cu+2) ABC transporter (periplasm) (EC 3.6.3, 3.6.3.4), no gene assigned.
- Copper [periplasm] => Copper [cytosol]. Copper transport in via permease (no H+), no gene assigned.
- ATP C10H12N5O13P3 [cytosol] + H2O [cytosol] + Potassium [periplasm] => ADP C10H12N5O10P2 [cytosol] + H+ [cytosol] + Phosphate [cytosol] + Potassium [cytosol]. Potassium ABC transporter (periplasm) (EC 3.6.3.10, 3.6.3.12), no gene assigned.
- Potassium [cytosol] + H+ [periplasm] => H+ [cytosol] + Potassium [periplasm]. Potassium transport out via proton antiport (periplasm), no gene assigned.
- Manganese [cytosol] + H+ [periplasm] => H+ [cytosol] + Manganese [periplasm]. Manganese (Mn+2) transport out via proton antiport (periplasm), no gene assigned.
- Manganese [periplasm] => Manganese [cytosol]. Manganese transport in via permease (no H+), no gene assigned.
- ATP C10H12N5O13P3 [cytosol] + H2O [cytosol] + Nickel [cytosol] => ADP C10H12N5O10P2 [cytosol] + H+ [cytosol] + Phosphate [cytosol] + Nickel [periplasm]. Nickle (Ni+2) ABC transporter (periplasm) (EC 3.6.3.24), no gene assigned.
- Nickel [periplasm] => Nickel [cytosol]. Nickel (+2) transport in via permease (no H+), no gene assigned.
- ATP C10H12N5O13P3 [cytosol] + H2O [cytosol] + Nickel [periplasm] => ADP C10H12N5O10P2 [cytosol] + H+ [cytosol] + Phosphate [cytosol] + Nickel [cytosol]. Nickel transport via ABC system (uptake, periplasm) (EC 3.6.3.24), no gene assigned.
- H+ [periplasm] + Nitrite [periplasm] <=> Nitrite [cytosol] + H+ [cytosol]. Nitrite transport in via proton symport, reversible (periplasm), no gene assigned.
- Nitrite [cytosol] + Nitrate [periplasm] => Nitrate [cytosol] + Nitrite [periplasm]. Nitrate transport in via nitrite antiport (periplasm), no gene assigned.
- ATP C10H12N5O13P3 [cytosol] + H2O [cytosol] + Zinc [cytosol] => ADP C10H12N5O10P2 [cytosol] + H+ [cytosol] + Phosphate [cytosol] + Zinc [periplasm]. Zinc (Zn+2) ABC transporter, efflux (periplasm) (EC 3.6.3.5), no gene assigned.
- Zinc [periplasm] => Zinc [cytosol]. Zinc transport in via permease (no H+), no gene assigned.
- Zinc [cytosol] + H+ [periplasm] => H+ [cytosol] + Zinc [periplasm]. Zinc (Zn+2) transport out via proton antiport (periplasm), no gene assigned.
- ATP C10H12N5O13P3 [cytosol] + H2O [cytosol] + Zinc [periplasm] => Zinc [cytosol] + ADP C10H12N5O10P2 [cytosol] + H+ [cytosol] + Phosphate [cytosol]. Zinc (Zn+2) transport via ABC system (periplasm) (EC 3.6.3.5), no gene assigned.